One subsystem of AGORA2 Klebsiella pneumoniae ATCC BAA 2146, a genome-scale metabolic model of Klebsiella pneumoniae ATCC BAA 2146, version 2.01: 15 reactions and 27 genes.
Reactions are grouped by the subsystem they have in other AGORA2 strains.

1. Acetyl-CoA:acetoacetyl-CoA transferase, reversible, EC 2.8.3.8
   Acetoacetyl-CoA + Acetate <-> Acetoacetate + Acetyl-CoA  (cytoplasm)
   Genes: G000_RS17675 and G000_RS17675

2. (R)-3-Hydroxybutanoate:NAD+ oxidoreductase, EC 1.1.1.30
   (R)-3-hydroxybutyrate + Nicotinamide adenine dinucleotide <-> Acetoacetate + proton + Nicotinamide adenine dinucleotide - reduced  (cytoplasm)
   Genes: G000_RS15865 or G000_RS18195 or WP_002908202.1

3. acetoin dehydrogenase complex, EC 2.3.1.190
   (R)-Acetoin + Coenzyme A + Nicotinamide adenine dinucleotide <-> Acetaldehyde + Acetyl-CoA + proton + Nicotinamide adenine dinucleotide - reduced  (cytoplasm)
   Genes: G000_RS25395 and G000_RS25390 and unknown gene and G000_RS25400

4. Acetyl-CoA:butyrate-CoA transferase, reversible, EC 2.8.3.8
   Acetate + Butanoyl-CoA <-> Acetyl-CoA + Butyrate  (cytoplasm)
   Genes: G000_RS17675 and G000_RS17675

5. acetolactate decarboxylase, EC 4.1.1.5
   (S)-2-Acetolactate + proton -> (R)-Acetoin + Carbon dioxide  (cytoplasm)
   Genes: G000_RS15855

6. R R butanediol dehydrogenase, EC 1.1.1.4
   R R 2 3 Butanediol + Nicotinamide adenine dinucleotide <-> (R)-Acetoin + proton + Nicotinamide adenine dinucleotide - reduced  (cytoplasm)
   Genes: G000_RS15845

7. Glutaconyl-1-CoA carboxy-lyase
   Glutaconoyl-CoA <-> crotonoyl-CoA(4-) + Carbon dioxide  (cytoplasm)
   Genes: WP_004159719.1

8. acyl-CoA dehydrogenase (butanoyl-CoA), EC 1.3.8.1
   crotonoyl-CoA(4-) + proton + Nicotinamide adenine dinucleotide - reduced <-> Butanoyl-CoA + Nicotinamide adenine dinucleotide  (cytoplasm)
   Genes: G000_RS15600 or G000_RS25580

9. acyl-CoA dehydrogenase (butanoyl-CoA)
   Butanoyl-CoA + Flavin adenine dinucleotide oxidized -> crotonoyl-CoA(4-) + Flavin adenine dinucleotide reduced  (cytoplasm)
   Genes: WP_004152018.1 or WP_004151338.1 or G000_RS24175 or G000_RS24185

10. glutaryl-CoA dehydrogenase, EC 1.3.8.6
   Flavin adenine dinucleotide oxidized + glutaryl-CoA(5-) + proton -> crotonoyl-CoA(4-) + Carbon dioxide + Flavin adenine dinucleotide reduced  (cytoplasm)

11. malate decarboxylating oxidoreductase (decarboxylating), EC 1.1.1.83
   D-Malate + Nicotinamide adenine dinucleotide -> Carbon dioxide + Nicotinamide adenine dinucleotide - reduced + Pyruvate  (cytoplasm)
   Genes: (G000_RS19190 or G000_RS20380) and (G000_RS20380 or G000_RS19190)

12. acetoacetyl-CoA reductase reversible
   Acetoacetyl-CoA + proton + Nicotinamide adenine dinucleotide phosphate - reduced -> (S)-3-hydroxybutanoyl-CoA(4-) + Nicotinamide adenine dinucleotide phosphate  (cytoplasm)
   Genes: WP_004180252.1 or WP_004151579.1 or G000_RS15875 or WP_004180252.1 or G000_RS15875 or WP_004151579.1

13. (S)-3-Hydroxybutanoyl-coa[c] 3-epimerase, EC 5.1.2.3
   (S)-3-hydroxybutanoyl-CoA(4-) <-> (R)-3-hydroxybutanoyl-CoA(4-)  (cytoplasm)
   Genes: G000_RS12540 or G000_RS03925 or G000_RS12540 or G000_RS03925

14. succinate-semialdehyde dehydrogenase (NAD), reversible, EC 1.2.1.16, 1.2.1.24
   Water + Nicotinamide adenine dinucleotide + Succinic semialdehyde <-> 2 proton + Nicotinamide adenine dinucleotide - reduced + Succinate  (cytoplasm)
   Genes: G000_RS17995 or G000_RS27185 or WP_004146794.1

15. succinate-semialdehyde dehydrogenase (NADP), reversible, EC 1.2.1.16
   Water + Nicotinamide adenine dinucleotide phosphate + Succinic semialdehyde <-> 2 proton + Nicotinamide adenine dinucleotide phosphate - reduced + Succinate  (cytoplasm)
   Genes: G000_RS25470

Subsystem: Butanoate metabolism